Pathway: Biosynthesis of nucleotide sugars - Acinetobacter baumannii ATCC 17978
KEGG pathway acb01250
Organism: Acinetobacter baumannii ATCC 17978 (Prokaryotes > Bacteria > other Gammaproteobacteria > Acinetobacter)
Projected from a reference pathway through KEGG orthologs, so not all of it need apply to this organism.
Class: Pathway map

[CMP-KDO biosynthesis, ribulose-5P => CMP-KDO (module M00063, complete in this genome)]
1. D-Ribulose 5-phosphate => D-Arabinose 5-phosphate. D-Arabinose 5-phosphate <=> D-Ribulose 5-phosphate (R01530, EC 5.3.1.13). Catalysed by arabinose-5-phosphate isomerase: A1S_1236.
2. D-Arabinose 5-phosphate => 3-Deoxy-D-manno-octulosonate 8-phosphate. 3-Deoxy-D-manno-octulosonate 8-phosphate + Orthophosphate <=> Phosphoenolpyruvate + D-Arabinose 5-phosphate + H2O (R03254, EC 2.5.1.55). Catalysed by 2-dehydro-3-deoxyphosphooctonate aldolase (KDO 8-P synthase): A1S_1899.
3. 3-Deoxy-D-manno-octulosonate 8-phosphate => 3-Deoxy-D-manno-octulosonate. 3-Deoxy-D-manno-octulosonate 8-phosphate + H2O <=> 3-Deoxy-D-manno-octulosonate + Orthophosphate (R03350, EC 3.1.3.45). Catalysed by 3-deoxy-D-manno-octulosonate 8-phosphate phosphatase (KDO 8-P phosphatase): A1S_1237.
4. 3-Deoxy-D-manno-octulosonate => CMP-3-deoxy-D-manno-octulosonate. CTP + 3-Deoxy-D-manno-octulosonate <=> Diphosphate + CMP-3-deoxy-D-manno-octulosonate (R03351, EC 2.7.7.38). Catalysed by 3-deoxy-manno-octulosonate cytidylyltransferase (CMP-KDO synthetase): A1S_1557.

[UDP-MurNAc biosynthesis, anhMurNAc => UDP-MurNAc (module M00996, complete in this genome)]
1. 1,6-Anhydro-N-acetyl-beta-muramate => N-Acetylmuramic acid 6-phosphate. ATP + 1,6-Anhydro-N-acetyl-beta-muramate + H2O <=> ADP + N-Acetylmuramic acid 6-phosphate (R12755, EC 2.7.1.170). Catalysed by anhydro-N-acetylmuramic acid kinase: A1S_0013.
2. N-Acetylmuramic acid 6-phosphate => N-Acetylmuramate. N-Acetylmuramic acid 6-phosphate + H2O <=> N-Acetylmuramate + Orthophosphate (R11785, EC 3.1.3.105). Catalysed by N-acetyl-D-muramate 6-phosphate phosphatase: A1S_0035.
3. N-Acetylmuramate => N-Acetylmuramic acid alpha-1-phosphate. N-Acetylmuramate + ATP <=> N-Acetylmuramic acid alpha-1-phosphate + ADP (R11024, EC 2.7.1.221). Catalysed by N-acetylmuramate 1-kinase: A1S_1548.
4. N-Acetylmuramic acid alpha-1-phosphate => UDP-N-acetylmuramate. N-Acetylmuramic acid alpha-1-phosphate + UTP <=> UDP-N-acetylmuramate + Diphosphate (R11025, EC 2.7.7.99). Catalysed by N-acetyl-alpha-D-muramate 1-phosphate uridylyltransferase: A1S_1549.

[UDP-MurNAc biosynthesis, Fru-6P => UDP-MurNAc (module M00995, partly present)]
1. D-Fructose 6-phosphate => D-Glucosamine 6-phosphate. L-Glutamine + D-Fructose 6-phosphate <=> L-Glutamate + D-Glucosamine 6-phosphate (R00768, EC 2.6.1.16). Catalysed by glutamine---fructose-6-phosphate transaminase (isomerizing): A1S_3395, A1S_3396.
2. D-Glucosamine 6-phosphate => alpha-D-Glucosamine 1-phosphate. alpha-D-Glucosamine 1-phosphate <=> D-Glucosamine 6-phosphate (R02060, EC 5.4.2.10). Catalysed by phosphoglucosamine mutase: A1S_3320.
3. alpha-D-Glucosamine 1-phosphate => N-Acetyl-alpha-D-glucosamine 1-phosphate. Reaction R05332. No gene is listed for this step.
4. N-Acetyl-alpha-D-glucosamine 1-phosphate => UDP-N-acetyl-alpha-D-glucosamine. Reaction R00416. No gene is listed for this step.
5. UDP-N-acetyl-alpha-D-glucosamine => UDP-N-acetyl-3-(1-carboxyvinyl)-D-glucosamine. Phosphoenolpyruvate + UDP-N-acetyl-alpha-D-glucosamine <=> UDP-N-acetyl-3-(1-carboxyvinyl)-D-glucosamine + Orthophosphate (R00660, EC 2.5.1.7). Catalysed by UDP-N-acetylglucosamine 1-carboxyvinyltransferase: A1S_0685.
6. UDP-N-acetyl-3-(1-carboxyvinyl)-D-glucosamine => UDP-N-acetylmuramate. UDP-N-acetylmuramate + NAD+ <=> UDP-N-acetyl-3-(1-carboxyvinyl)-D-glucosamine + NADH + H+ (R03191, EC 1.3.1.98). Catalysed by UDP-N-acetylmuramate dehydrogenase: A1S_2050. Alternatively: UDP-N-acetylmuramate + NADP+ <=> UDP-N-acetyl-3-(1-carboxyvinyl)-D-glucosamine + NADPH + H+ (R03192, EC 1.3.1.98). Catalysed by UDP-N-acetylmuramate dehydrogenase: A1S_2050.

[UDP-ManNAc3NAcA biosynthesis, UDP-GlcNAc => UDP-ManNAc3NAcA (module M01035, partly present)]
1. UDP-N-acetyl-alpha-D-glucosamine => UDP-N-acetyl-2-amino-2-deoxy-D-glucuronate. UDP-N-acetyl-alpha-D-glucosamine + 2 NAD+ + H2O <=> UDP-N-acetyl-2-amino-2-deoxy-D-glucuronate + 2 NADH + 2 H+ (R00421, EC 1.1.1.136). Catalysed by UDP-N-acetyl-D-glucosamine/UDP-N-acetyl-D-galactosamine dehydrogenase: A1S_0052.
2. UDP-N-acetyl-2-amino-2-deoxy-D-glucuronate => UDP-2-acetamido-2-deoxy-alpha-D-ribo-hex-3-uluronate. UDP-N-acetyl-2-amino-2-deoxy-D-glucuronate + NAD+ <=> UDP-2-acetamido-2-deoxy-alpha-D-ribo-hex-3-uluronate + NADH + H+ (R10140, EC 1.1.1.335). Catalysed by UDP-N-acetyl-2-amino-2-deoxyglucuronate dehydrogenase: A1S_0053.
3. UDP-2-acetamido-2-deoxy-alpha-D-ribo-hex-3-uluronate => UDP-2-acetamido-3-amino-2,3-dideoxy-alpha-D-glucuronate. UDP-2-acetamido-2-deoxy-alpha-D-ribo-hex-3-uluronate + L-Glutamate <=> UDP-2-acetamido-3-amino-2,3-dideoxy-alpha-D-glucuronate + 2-Oxoglutarate (R10141, EC 2.6.1.98). Catalysed by UDP-2-acetamido-2-deoxy-ribo-hexuluronate aminotransferase: A1S_0055.
4. UDP-2-acetamido-3-amino-2,3-dideoxy-alpha-D-glucuronate => UDP-2,3-diacetamido-2,3-dideoxy-alpha-D-glucuronate. Acetyl-CoA + UDP-2-acetamido-3-amino-2,3-dideoxy-alpha-D-glucuronate <=> CoA + UDP-2,3-diacetamido-2,3-dideoxy-alpha-D-glucuronate (R10100, EC 2.3.1.201). Catalysed by UDP-2-acetamido-3-amino-2,3-dideoxy-glucuronate N-acetyltransferase: A1S_0054.
5. UDP-2,3-diacetamido-2,3-dideoxy-alpha-D-glucuronate => UDP-2,3-diacetamido-2,3-dideoxy-alpha-D-mannuronate. Reaction R09600. No gene is listed for this step.

[UDP-Glc biosynthesis, Glc => UDP-Glc (module M00549, partly present)]
1. alpha-D-Glucose => alpha-D-Glucose 6-phosphate. Reaction R01786 or R02189. No gene is listed for this step.
2. alpha-D-Glucose 6-phosphate => D-Glucose 1-phosphate. D-Glucose 1-phosphate <=> alpha-D-Glucose 6-phosphate (R00959, EC 5.4.2.2). Catalysed by phosphomannomutase / phosphoglucomutase: A1S_0887.
3. D-Glucose 1-phosphate => UDP-glucose. UTP + D-Glucose 1-phosphate <=> Diphosphate + UDP-glucose (R00289, EC 2.7.7.9). Catalysed by UTP--glucose-1-phosphate uridylyltransferase: A1S_0062.

[Further reactions]
D-Mannose 6-phosphate <=> D-Mannose 1-phosphate (R01818, EC 5.4.2.8). Catalysed by phosphomannomutase: A1S_0066; phosphomannomutase / phosphoglucomutase: A1S_0887.
UDP-N-acetyl-D-galactosamine => UDP-N-acetyl-D-galactosaminuronic acid. UDP-N-acetyl-D-galactosamine + 2 NAD+ + H2O <=> UDP-N-acetyl-D-galactosaminuronic acid + 2 NADH + 2 H+ (R06894, EC 1.1.1.-). Catalysed by UDP-N-acetyl-D-glucosamine/UDP-N-acetyl-D-galactosamine dehydrogenase: A1S_0052.
UDP-glucose => UDP-glucuronate. UDP-glucose + H2O + 2 NAD+ <=> UDP-glucuronate + 2 NADH + 2 H+ (R00286, EC 1.1.1.22). Catalysed by UDPglucose 6-dehydrogenase: A1S_0063.
UDP-N-acetyl-alpha-D-glucosamine <=> UDP-N-acetyl-D-mannosamine (R00420, EC 5.1.3.14). Catalysed by UDP-N-acetylglucosamine 2-epimerase (non-hydrolysing): A1S_2489, A1S_2897.
UDP-glucose <=> UDP-alpha-D-galactose (R00291, EC 5.1.3.2). Catalysed by UDP-glucose 4-epimerase: A1S_0065, A1S_1987.
alpha-D-Glucose 6-phosphate <=> D-Fructose 6-phosphate (R13199, EC 5.3.1.9). Catalysed by glucose-6-phosphate isomerase: A1S_0064.
N-Acetyl-D-glucosamine => N-Acetyl-alpha-D-glucosamine 1-phosphate. N-Acetyl-D-glucosamine + ATP <=> N-Acetyl-alpha-D-glucosamine 1-phosphate + ADP (R08968, EC 2.7.1.162, 2.7.1.-). Catalysed by N-acetylmuramate 1-kinase: A1S_1548.

[Modules complete in this genome]
CMP-KDO biosynthesis, ribulose-5P => CMP-KDO (M00063)
UDP-MurNAc biosynthesis, anhMurNAc => UDP-MurNAc (M00996)
